AGORA2 Klebsiella pneumoniae subsp pneumoniae KPNIH20: Beta-alanine metabolism
Organism: Klebsiella pneumoniae subsp pneumoniae KPNIH20
8 reactions and 29 genes.
Reactions are grouped by the subsystem they have in other AGORA2 strains.

reaction | equation | compartment | EC | gene rule | PMID
ABUTD: Aminobutyraldehyde Dehydrogenase | 4-Aminobutanal + Water + Nicotinamide adenine dinucleotide => 4-Aminobutanoate + 2 proton + Nicotinamide adenine dinucleotide - reduced | cytoplasm | 1.2.1.-, 1.2.1.19, 1.2.1.3 | WP_002915818.1 or KPNIH20_RS09900 or WP_002901243.1 or WP_004151568.1 or WP_004152003.1 or WP_004150814.1 or KPNIH20_RS18590 or WP_004151810.1 or WP_004151779.1 or KPNIH20_RS19825 or WP_004151035.1 or KPNIH20_RS11540 or KPNIH20_RS11570 or WP_002905425.1 or WP_002920570.1 or WP_002913227.1 or KPNIH20_RS09000 or KPNIH20_RS17420 or KPNIH20_RS14030 | -
ABUTR: 4-Aminobutyraldehyde:nad[c]+ oxidoreductase | 4-Aminobutanal + Water + Nicotinamide adenine dinucleotide phosphate <=> 4-Aminobutanoate + 2 proton + Nicotinamide adenine dinucleotide phosphate - reduced | cytoplasm | 1.2.1.3 | WP_002901243.1 or WP_002915818.1 or KPNIH20_RS09900 or WP_004150814.1 or WP_004152003.1 or WP_004151568.1 or WP_004151779.1 or WP_004151810.1 or KPNIH20_RS19825 or WP_004151035.1 or KPNIH20_RS18590 | -
ASP1DC: Aspartate 1-Decarboxylase | L-aspartate + proton => beta-alanine + Carbon dioxide | cytoplasm | 4.1.1.11, 4.1.1.15 | 1128954.3.4004.peg | -
BAMHH: beta-Alanyl-N(pai)-methyl-L-histidine hydrolase | Anserine + Water <=> 3-Methylhistidine + beta-alanine | cytoplasm | - | WP_004152060.1 | -
CEBALAOR: N-(D-1-carboxyethyl)-beta-alanine:NAD+ oxidoreductase(beta-alanine-forming) | beta-Alanopine + Water + Nicotinamide adenine dinucleotide <=> beta-alanine + proton + Nicotinamide adenine dinucleotide - reduced + Pyruvate | cytoplasm | - | KPNIH20_RS20380 or KPNIH20_RS00220 or WP_002894255.1 or WP_002888320.1 | -
NABALAAH: N-Acetyl-beta-alanine amidohydrolase | Water + N-Acetyl-beta-alanine <=> Acetate + beta-alanine | cytoplasm | - | KPNIH20_RS24800 or WP_002894747.1 | -
BACOAAL: beta-Alanyl-CoA cmmonia-lyase | beta-Alanyl-CoA <=> proton + Ammonium + acryloyl-CoA(4-) | cytoplasm | - | WP_004146283.1 or KPNIH20_RS09185 | -
BAMPPALDOX: Beta-Aminopropion Aldehyde:NAD+ Oxidoreductase | beta-Aminopropion aldehyde + Water + Nicotinamide adenine dinucleotide => beta-alanine + 2 proton + Nicotinamide adenine dinucleotide - reduced | cytoplasm | - | WP_004151568.1 or WP_004150814.1 or WP_004152003.1 or KPNIH20_RS18590 or WP_004151035.1 or WP_004151810.1 or KPNIH20_RS19825 or WP_004151779.1 or KPNIH20_RS09900 or WP_002915818.1 or WP_002901243.1 or KPNIH20_RS14030 | -

Genes: WP_002915818.1, KPNIH20_RS09900, WP_002901243.1, WP_004151568.1, WP_004152003.1, WP_004150814.1, KPNIH20_RS18590, WP_004151810.1, WP_004151779.1, KPNIH20_RS19825, WP_004151035.1, KPNIH20_RS11540, KPNIH20_RS11570, WP_002905425.1, WP_002920570.1, WP_002913227.1, KPNIH20_RS09000, KPNIH20_RS17420, KPNIH20_RS14030, 1128954.3.4004.peg, WP_004146283.1, KPNIH20_RS09185, WP_004152060.1, KPNIH20_RS20380, KPNIH20_RS00220, WP_002894255.1, WP_002888320.1, KPNIH20_RS24800, WP_002894747.1